Arabinose Metabolism in Saccharomyces cerevisiae
Subsystem of yeast_1 (YeastsModels), a genome-scale metabolic model of Saccharomyces cerevisiae. It holds 3 reactions.

- D-Arabinose + Nicotinamide adenine dinucleotide phosphate <=> D-Arabinono-1,4-lactone + H+ + Nicotinamide adenine dinucleotide phosphate - reduced in the cytoplasm. D-arabinose 1-dehydrogenase (NADP) (EC 1.1.1.117), no gene assigned.
- D-Arabinono-1,4-lactone + O2 <=> D-erythro-Ascorbate + Hydrogen peroxide in the cytoplasm. D-arabinono-1,4-lactone oxidase (EC 1.1.3.37), no gene assigned. PMID 10508108.
- L-Arabinose + H+ + Nicotinamide adenine dinucleotide phosphate - reduced <=> L-Arabinitol + Nicotinamide adenine dinucleotide phosphate in the cytoplasm. arabinose reductase (EC 1.1.1.21), no gene assigned.